One subsystem of 1777880.0 (lanl/friendlyNets), a genome-scale metabolic model of Streptococcus sp. DD12: 9 reactions and 8 genes.
The model file names no subsystems; reactions are grouped by the subsystem or pathway that their identifiers have in BiGG, VMH, KEGG or MetaCyc, so a group may be only a fragment of its pathway.

reaction | equation | compartment | EC | gene rule | PMID
beta-D-Glucose:NAD+ 1-oxoreductase | beta-D-Glucose + NAD <=> Gluconolactone + NADH + H+ | cytosol | 1.1.1.118, 1.1.1.47 | WP_082753083.1 | -
beta-D-Glucose:NADP+ 1-oxoreductase | NADP + beta-D-Glucose <=> NADPH + H+ + Gluconolactone | cytosol | 1.1.1.119, 1.1.1.47 | WP_082753083.1 | -
2-Deoxy-D-ribose 1-phosphate 1,5-phosphomutase | deoxyribose-1-phosphate <=> deoxyribose-5-phosphate | cytosol | 5.4.2.7 | WP_066913853.1 | -
2-deoxy-D-ribose-5-phosphate acetaldehyde-lyase (D-glyceraldehyde-3-phosphate-forming) | deoxyribose-5-phosphate <=> Acetaldehyde + Glyceraldehyde3-phosphate | cytosol | 4.1.2.4 | WP_066914207.1 | -
Sedoheptulose-7-phosphate:D-glyceraldehyde-3-phosphate glycolaldehyde transferase | Sedoheptulose7-phosphate + Glyceraldehyde3-phosphate <=> ribose-5-phosphate + D-Xylulose5-phosphate | cytosol | 2.2.1.1 | WP_066916578.1 | -
D-ribose-5-phosphate aldose-ketose-isomerase | ribose-5-phosphate <=> D-Ribulose5-phosphate | cytosol | 5.3.1.6 | WP_066913852.1 | -
D-Ribulose-5-phosphate 3-epimerase | D-Ribulose5-phosphate <=> D-Xylulose5-phosphate | cytosol | 5.1.3.1 | WP_066916852.1 | -
ATP:D-ribose-5-phosphate diphosphotransferase | ATP + ribose-5-phosphate <=> AMP + H+ + PRPP | cytosol | 2.7.6.1 | WP_066916602.1 or WP_066914757.1 | -
D-Ribose 1,5-phosphomutase | Ribose 1-phosphate <=> ribose-5-phosphate | cytosol | 5.4.2.2, 5.4.2.7 | WP_066913853.1 | -

Subsystem: Pentose phosphate pathway